Exopolysaccharide biosynthesis - Dechloromonas sp. TW-R-39-2
KEGG pathway dech00543
Organism: Dechloromonas sp. TW-R-39-2 (Prokaryotes > Bacteria > Betaproteobacteria > Dechloromonas)
The steps and any description are KEGG's general ones. This genome's genes are matched to them by orthology.
Class: Metabolism > Glycan biosynthesis and metabolism

Genes:
* GBK02_11900: undecaprenyl-phosphate glucose phosphotransferase [K03606; EC 2.7.8.31]
* GBK02_04375: WcaI family glycosyltransferase [K03208]
* cysE (GBK02_09690): serine O-acetyltransferase [K00640; EC 2.3.1.30]
